# Selenocompound metabolism - Bifidobacterium longum NCC2705
KEGG pathway blo00450
Organism: Bifidobacterium longum NCC2705 (Prokaryotes > Bacteria > Actinomycetota > Bifidobacterium)
The steps and any description are KEGG's general ones. This genome's genes are matched to them by orthology.
Class: Metabolism > Metabolism of other amino acids

## Reactions
* L-Selenocysteine => L-Alanine + Hydrogen selenide. L-Selenocysteine + Reduced acceptor <=> Hydrogen selenide + L-Alanine + Acceptor (R03599, EC 4.4.1.16). Catalysed by cysteine desulfurase / selenocysteine lyase: BL0869.
* L-Selenocysteine => L-Selenocystathionine. O-Phosphorylhomoserine + L-Selenocysteine <=> L-Selenocystathionine + Orthophosphate (R04944, EC 2.5.1.48). Catalysed by cystathionine gamma-synthase: metB (BL1155).
* L-Selenocystathionine => Selenohomocysteine. L-Selenocystathionine + H2O <=> Selenohomocysteine + Ammonia + Pyruvate (R04941, EC 4.4.1.13). Catalysed by cysteine-S-conjugate beta-lyase: metC (BL0078); cysteine-S-conjugate beta-lyase: BL1268, BL1776.
* Selenohomocysteine => L-Selenomethionine. Selenohomocysteine + 5-Methyltetrahydropteroyltri-L-glutamate <=> L-Selenomethionine + Tetrahydropteroyltri-L-glutamate (R09365, EC 2.1.1.14). Catalysed by 5-methyltetrahydropteroyltriglutamate--homocysteine methyltransferase: metE (BL0798).
* L-Selenomethionine => Selenomethionyl-tRNA(Met). ATP + L-Selenomethionine + tRNA(Met) <=> AMP + Diphosphate + Selenomethionyl-tRNA(Met) (R04773, EC 6.1.1.10). Catalysed by methionyl-tRNA synthetase: metG (BL0170).
* L-Selenocysteine => L-Selenocystathionine. O-Succinyl-L-homoserine + L-Selenocysteine <=> L-Selenocystathionine + Succinate (R04946, EC 2.5.1.48). Catalysed by cystathionine gamma-synthase: metB.
* Selenite => Hydrogen selenide. Hydrogen selenide + 3 NADP+ + 3 H2O <=> Selenite + 3 NADPH + 5 H+ (R03596, EC 1.8.1.9). Catalysed by thioredoxin reductase (NADPH): BL0614, trxB (BL0649).
* Methylselenic acid => Methaneselenol. 2 NADPH + 2 H+ + Methylselenic acid <=> 2 NADP+ + 2 H2O + Methaneselenol (R09372, EC 1.8.1.9). Catalysed by thioredoxin reductase (NADPH): BL0614, trxB.
